A KEGG organism pathway
Organism: Mycobacterium tuberculosis variant bovis BCG Mexico (Prokaryotes > Bacteria > Actinomycetota > Mycobacterium) (part 2 of 8)
Projected from a reference pathway through KEGG orthologs, so not all of it need apply to this organism.

[Reaction sequence 5]
(5) 2-(Formamido)-N1-(5'-phosphoribosyl)acetamidine <=> Aminoimidazole ribotide. ATP + 2-(Formamido)-N1-(5'-phosphoribosyl)acetamidine <=> ADP + Orthophosphate + Aminoimidazole ribotide (R04208, EC 6.3.3.1). Catalysed by phosphoribosylformylglycinamidine cyclo-ligase: purM (BCGMEX_0832).
(6) Aminoimidazole ribotide <=> 5-Carboxyamino-1-(5-phospho-D-ribosyl)imidazole. ATP + Aminoimidazole ribotide + HCO3- <=> ADP + Orthophosphate + 5-Carboxyamino-1-(5-phospho-D-ribosyl)imidazole (R07404, EC 6.3.4.18). Catalysed by 5-(carboxyamino)imidazole ribonucleotide synthase: purK (BCGMEX_3303c).
(7) 5-Carboxyamino-1-(5-phospho-D-ribosyl)imidazole <=> 1-(5-Phospho-D-ribosyl)-5-amino-4-imidazolecarboxylate (R07405, EC 5.4.99.18). Catalysed by 5-(carboxyamino)imidazole ribonucleotide mutase: purE (BCGMEX_3302c).
(8) 1-(5-Phospho-D-ribosyl)-5-amino-4-imidazolecarboxylate <=> 1-(5'-Phosphoribosyl)-5-amino-4-(N-succinocarboxamide)-imidazole. ATP + 1-(5-Phospho-D-ribosyl)-5-amino-4-imidazolecarboxylate + L-Aspartate <=> ADP + Orthophosphate + 1-(5'-Phosphoribosyl)-5-amino-4-(N-succinocarboxamide)-imidazole (R04591, EC 6.3.2.6). Catalysed by phosphoribosylaminoimidazole-succinocarboxamide synthase: purC (BCGMEX_0803).
(9) 1-(5'-Phosphoribosyl)-5-amino-4-(N-succinocarboxamide)-imidazole <=> 1-(5'-Phosphoribosyl)-5-amino-4-imidazolecarboxamide. 1-(5'-Phosphoribosyl)-5-amino-4-(N-succinocarboxamide)-imidazole <=> Fumarate + 1-(5'-Phosphoribosyl)-5-amino-4-imidazolecarboxamide (R04559, EC 4.3.2.2). Catalysed by adenylosuccinate lyase: purB (BCGMEX_0800).
(10) 1-(5'-Phosphoribosyl)-5-amino-4-imidazolecarboxamide <=> 1-(5'-Phosphoribosyl)-5-formamido-4-imidazolecarboxamide. 10-Formyltetrahydrofolate + 1-(5'-Phosphoribosyl)-5-amino-4-imidazolecarboxamide <=> Tetrahydrofolate + 1-(5'-Phosphoribosyl)-5-formamido-4-imidazolecarboxamide (R04560, EC 2.1.2.3). Catalysed by phosphoribosylaminoimidazolecarboxamide formyltransferase / IMP cyclohydrolase: purH (BCGMEX_0982).
(11) 1-(5'-Phosphoribosyl)-5-formamido-4-imidazolecarboxamide <=> IMP. IMP + H2O <=> 1-(5'-Phosphoribosyl)-5-formamido-4-imidazolecarboxamide (R01127, EC 3.5.4.10). Catalysed by phosphoribosylaminoimidazolecarboxamide formyltransferase / IMP cyclohydrolase: purH.

[Reaction sequence 6]
(1) beta-D-Glucose 6-phosphate <=> D-Glucono-1,5-lactone 6-phosphate. beta-D-Glucose 6-phosphate + NADP+ <=> D-Glucono-1,5-lactone 6-phosphate + NADPH + H+ (R02736, EC 1.1.1.363, 1.1.1.49). Catalysed by glucose-6-phosphate 1-dehydrogenase: zwf1 (BCGMEX_1154), zwf2 (BCGMEX_1480c). Alternatively: beta-D-Glucose 6-phosphate + NAD+ <=> D-Glucono-1,5-lactone 6-phosphate + NADH + H+ (R10907, EC 1.1.1.363). Catalysed by glucose-6-phosphate 1-dehydrogenase: zwf1, zwf2.
(2) D-Glucono-1,5-lactone 6-phosphate <=> 6-Phospho-D-gluconate. D-Glucono-1,5-lactone 6-phosphate + H2O <=> 6-Phospho-D-gluconate (R02035, EC 3.1.1.31). Catalysed by 6-phosphogluconolactonase: devB (BCGMEX_1478c).
(3) 6-Phospho-D-gluconate <=> D-Ribulose 5-phosphate. 6-Phospho-D-gluconate + NADP+ <=> D-Ribulose 5-phosphate + CO2 + NADPH + H+ (R01528, EC 1.1.1.44). Catalysed by 6-phosphogluconate dehydrogenase: gnd2 (BCGMEX_1155), gnd1 (BCGMEX_1861c). Alternatively: 6-Phospho-D-gluconate + NAD+ <=> D-Ribulose 5-phosphate + CO2 + NADH + H+ (R10221, EC 1.1.1.343). Catalysed by 6-phosphogluconate dehydrogenase: gnd2, gnd1.
(4) D-Ribulose 5-phosphate <=> D-Xylulose 5-phosphate (R01529, EC 5.1.3.1). Catalysed by ribulose-phosphate 3-epimerase: rpe (BCGMEX_1441).
(5) From the product of step 3: D-Ribulose 5-phosphate <=> D-Ribose 5-phosphate. D-Ribose 5-phosphate <=> D-Ribulose 5-phosphate (R01056, EC 5.3.1.6). Catalysed by ribose 5-phosphate isomerase B: rpiB (BCGMEX_2475c).
(6) D-Ribose 5-phosphate + D-Xylulose 5-phosphate <=> Sedoheptulose 7-phosphate + D-Glyceraldehyde 3-phosphate. Sedoheptulose 7-phosphate + D-Glyceraldehyde 3-phosphate <=> D-Ribose 5-phosphate + D-Xylulose 5-phosphate (R01641, EC 2.2.1.1). Catalysed by transketolase: tkt (BCGMEX_1482c).
(7) Sedoheptulose 7-phosphate + D-Glyceraldehyde 3-phosphate <=> D-Erythrose 4-phosphate + D-Fructose 6-phosphate (R08575, EC 2.2.1.2). Catalysed by transaldolase: tal (BCGMEX_1481c).
(8) D-Erythrose 4-phosphate + D-Xylulose 5-phosphate <=> D-Fructose 6-phosphate + D-Glyceraldehyde 3-phosphate. D-Fructose 6-phosphate + D-Glyceraldehyde 3-phosphate <=> D-Erythrose 4-phosphate + D-Xylulose 5-phosphate (R01067, EC 2.2.1.1). Catalysed by transketolase: tkt.
(9) D-Fructose 6-phosphate <=> alpha-D-Glucose 6-phosphate. alpha-D-Glucose 6-phosphate <=> D-Fructose 6-phosphate (R13199, EC 5.3.1.9). Catalysed by glucose-6-phosphate isomerase: pgi (BCGMEX_0971c).
(10) alpha-D-Glucose 6-phosphate <=> beta-D-Glucose 6-phosphate (R02739, EC 5.3.1.9). Catalysed by glucose-6-phosphate isomerase: pgi.

[Reaction sequence 7]
(1) Pyruvate <=> (S)-2-Acetolactate. (S)-2-Acetolactate + CO2 <=> 2 Pyruvate (R00226, EC 2.2.1.6). Catalysed by acetolactate synthase I/II/III large subunit: ilvB1 (BCGMEX_3021c), ilvB2 (BCGMEX_3533c), ilvX (BCGMEX_3571c); acetolactate synthase I/III small subunit: ilvN (BCGMEX_3020c).
(2) (S)-2-Acetolactate <=> 3-Hydroxy-3-methyl-2-oxobutanoic acid (R05071, EC 1.1.1.86). Catalysed by ketol-acid reductoisomerase: ilvC (BCGMEX_3019c).
(3) 3-Hydroxy-3-methyl-2-oxobutanoic acid => (R)-2,3-Dihydroxy-3-methylbutanoate. (R)-2,3-Dihydroxy-3-methylbutanoate + NADP+ <=> 3-Hydroxy-3-methyl-2-oxobutanoic acid + NADPH + H+ (R04440, EC 1.1.1.86). Catalysed by ketol-acid reductoisomerase: ilvC.
Alternative to steps 2-3: (S)-2-Acetolactate => (R)-2,3-Dihydroxy-3-methylbutanoate. (R)-2,3-Dihydroxy-3-methylbutanoate + NADP+ <=> (S)-2-Acetolactate + NADPH + H+ (R04439, EC 1.1.1.86). Catalysed by ketol-acid reductoisomerase: ilvC.
(4) (R)-2,3-Dihydroxy-3-methylbutanoate <=> 3-Methyl-2-oxobutanoic acid. (R)-2,3-Dihydroxy-3-methylbutanoate <=> 3-Methyl-2-oxobutanoic acid + H2O (R04441, EC 4.2.1.9). Catalysed by dihydroxy-acid dehydratase: ilvD (BCGMEX_0195c).
(5) 3-Methyl-2-oxobutanoic acid <=> L-Valine. L-Valine + 2-Oxoglutarate <=> 3-Methyl-2-oxobutanoic acid + L-Glutamate (R01214, EC 2.6.1.42). Catalysed by branched-chain amino acid aminotransferase: ilvE (BCGMEX_2213c).
(6) New starting compound: 2-Oxobutanoate <=> (S)-2-Aceto-2-hydroxybutanoate. Pyruvate + 2-Oxobutanoate <=> (S)-2-Aceto-2-hydroxybutanoate + CO2 (R08648, EC 2.2.1.6). Catalysed by acetolactate synthase I/II/III large subunit: ilvB1, ilvB2, ilvX; acetolactate synthase I/III small subunit: ilvN.
(7) (S)-2-Aceto-2-hydroxybutanoate <=> (R)-3-Hydroxy-3-methyl-2-oxopentanoate (R05069, EC 1.1.1.86). Catalysed by ketol-acid reductoisomerase: ilvC.
(8) (R)-3-Hydroxy-3-methyl-2-oxopentanoate => (R)-2,3-Dihydroxy-3-methylpentanoate. (R)-2,3-Dihydroxy-3-methylpentanoate + NADP+ <=> (R)-3-Hydroxy-3-methyl-2-oxopentanoate + NADPH + H+ (R05068, EC 1.1.1.86). Catalysed by ketol-acid reductoisomerase: ilvC.
(9) (R)-2,3-Dihydroxy-3-methylpentanoate <=> (S)-3-Methyl-2-oxopentanoic acid. (R)-2,3-Dihydroxy-3-methylpentanoate <=> (S)-3-Methyl-2-oxopentanoic acid + H2O (R05070, EC 4.2.1.9). Catalysed by dihydroxy-acid dehydratase: ilvD.
(10) (S)-3-Methyl-2-oxopentanoic acid <=> L-Isoleucine. L-Isoleucine + 2-Oxoglutarate <=> (S)-3-Methyl-2-oxopentanoic acid + L-Glutamate (R02199, EC 2.6.1.42). Catalysed by branched-chain amino acid aminotransferase: ilvE.

[Reaction sequence 8]
(1) alpha-D-Glucose <=> alpha-D-Glucose 6-phosphate. ATP + alpha-D-Glucose <=> ADP + alpha-D-Glucose 6-phosphate (R01786, EC 2.7.1.2). Catalysed by glucokinase: BCGMEX_0670. Alternatively: Polyphosphate + alpha-D-Glucose <=> Polyphosphate + alpha-D-Glucose 6-phosphate (R02189, EC 2.7.1.63). Catalysed by polyphosphate glucokinase: ppgK (BCGMEX_2708).
(2) alpha-D-Glucose 6-phosphate <=> D-Fructose 6-phosphate. Reaction R13199 (pgi), as in step 9 of reaction sequence 6.
(3) D-Fructose 6-phosphate <=> D-Fructose 1,6-bisphosphate. ATP + D-Fructose 6-phosphate <=> ADP + D-Fructose 1,6-bisphosphate (R00756, EC 2.7.1.11). Catalysed by 6-phosphofructokinase 2: pfkB (BCGMEX_2032c); ATP-dependent phosphofructokinase / diphosphate-dependent phosphofructokinase: pfkA (BCGMEX_3028c).
(4) D-Fructose 1,6-bisphosphate <=> Glycerone phosphate + D-Glyceraldehyde 3-phosphate (R01068, EC 4.1.2.13). Catalysed by fructose-bisphosphate aldolase, class II: fba (BCGMEX_0371c).
(5) Glycerone phosphate <=> D-Glyceraldehyde 3-phosphate. D-Glyceraldehyde 3-phosphate <=> Glycerone phosphate (R01015, EC 5.3.1.1). Catalysed by triosephosphate isomerase (TIM): tpiA (BCGMEX_1471).
(6) D-Glyceraldehyde 3-phosphate <=> 3-Phospho-D-glyceroyl phosphate. D-Glyceraldehyde 3-phosphate + Orthophosphate + NAD+ <=> 3-Phospho-D-glyceroyl phosphate + NADH + H+ (R01061, EC 1.2.1.12). Catalysed by glyceraldehyde 3-phosphate dehydrogenase (phosphorylating): gap (BCGMEX_1469).
(7) 3-Phospho-D-glyceroyl phosphate <=> 3-Phospho-D-glycerate. ATP + 3-Phospho-D-glycerate <=> ADP + 3-Phospho-D-glyceroyl phosphate (R01512, EC 2.7.2.3). Catalysed by phosphoglycerate kinase: pgk (BCGMEX_1470).
(8) 3-Phospho-D-glycerate <=> 2-Phospho-D-glycerate. 2-Phospho-D-glycerate <=> 3-Phospho-D-glycerate (R01518, EC 5.4.2.11). Catalysed by 2,3-bisphosphoglycerate-dependent phosphoglycerate mutase: gpmA (BCGMEX_0501).
(9) 2-Phospho-D-glycerate <=> Phosphoenolpyruvate. 2-Phospho-D-glycerate <=> Phosphoenolpyruvate + H2O (R00658, EC 4.2.1.11). Catalysed by enolase 1/2/3: eno (BCGMEX_1052).
(10) Phosphoenolpyruvate <=> Pyruvate. ATP + Pyruvate <=> ADP + Phosphoenolpyruvate (R00200, EC 2.7.1.40). Catalysed by pyruvate kinase: pykA (BCGMEX_1627).

[Reaction sequence 9]
(1) 5-Phospho-alpha-D-ribose 1-diphosphate <=> 1-(5-Phospho-D-ribosyl)-ATP. 1-(5-Phospho-D-ribosyl)-ATP + Diphosphate <=> ATP + 5-Phospho-alpha-D-ribose 1-diphosphate (R01071, EC 2.4.2.17). Catalysed by ATP phosphoribosyltransferase: hisG (BCGMEX_2123c).
(2) 1-(5-Phospho-D-ribosyl)-ATP <=> Phosphoribosyl-AMP. 1-(5-Phospho-D-ribosyl)-ATP + H2O <=> Phosphoribosyl-AMP + Diphosphate (R04035, EC 3.6.1.31). Catalysed by phosphoribosyl-ATP pyrophosphohydrolase: hisE (BCGMEX_2124c).
(3) Phosphoribosyl-AMP <=> 5-(5-Phospho-D-ribosylaminoformimino)-1-(5-phosphoribosyl)-imidazole-4-carboxamide. Phosphoribosyl-AMP + H2O <=> 5-(5-Phospho-D-ribosylaminoformimino)-1-(5-phosphoribosyl)-imidazole-4-carboxamide (R04037, EC 3.5.4.19). Catalysed by phosphoribosyl-AMP cyclohydrolase: hisI (BCGMEX_1616).
(4) 5-(5-Phospho-D-ribosylaminoformimino)-1-(5-phosphoribosyl)-imidazole-4-carboxamide <=> N-(5'-Phospho-D-1'-ribulosylformimino)-5-amino-1-(5''-phospho-D-ribosyl)-4-imidazolecarboxamide (R04640, EC 5.3.1.16). Catalysed by phosphoribosyl isomerase A: hisA (BCGMEX_1613).
(5) N-(5'-Phospho-D-1'-ribulosylformimino)-5-amino-1-(5''-phospho-D-ribosyl)-4-imidazolecarboxamide <=> D-erythro-1-(Imidazol-4-yl)glycerol 3-phosphate. N-(5'-Phospho-D-1'-ribulosylformimino)-5-amino-1-(5''-phospho-D-ribosyl)-4-imidazolecarboxamide + L-Glutamine <=> D-erythro-1-(Imidazol-4-yl)glycerol 3-phosphate + 1-(5'-Phosphoribosyl)-5-amino-4-imidazolecarboxamide + L-Glutamate (R04558, EC 4.3.2.10). Catalysed by imidazole glycerol-phosphate synthase subunit HisF: hisF (BCGMEX_1615); imidazole glycerol-phosphate synthase subunit HisH: hisH (BCGMEX_1612).
(6) D-erythro-1-(Imidazol-4-yl)glycerol 3-phosphate <=> 3-(Imidazol-4-yl)-2-oxopropyl phosphate. D-erythro-1-(Imidazol-4-yl)glycerol 3-phosphate <=> 3-(Imidazol-4-yl)-2-oxopropyl phosphate + H2O (R03457, EC 4.2.1.19). Catalysed by imidazoleglycerol-phosphate dehydratase: hisB (BCGMEX_1611).
(7) 3-(Imidazol-4-yl)-2-oxopropyl phosphate <=> L-Histidinol phosphate. L-Histidinol phosphate + 2-Oxoglutarate <=> 3-(Imidazol-4-yl)-2-oxopropyl phosphate + L-Glutamate (R03243, EC 2.6.1.9). Catalysed by histidinol-phosphate aminotransferase: hisC1 (BCGMEX_1610), cobC (BCGMEX_2237c), pat (BCGMEX_3834).
(8) L-Histidinol phosphate <=> L-Histidinol. L-Histidinol phosphate + H2O <=> L-Histidinol + Orthophosphate (R03013, EC 3.1.3.15). Catalysed by histidinol-phosphatase: BCGMEX_3157.
(9) L-Histidinol <=> L-Histidinal. L-Histidinol + NAD+ <=> L-Histidinal + NADH + H+ (R03012, EC 1.1.1.23). Catalysed by histidinol dehydrogenase: hisD (BCGMEX_1609).
(10) L-Histidinal <=> L-Histidine. L-Histidinal + H2O + NAD+ <=> L-Histidine + NADH + H+ (R01163, EC 1.1.1.23). Catalysed by histidinol dehydrogenase: hisD.

[Reaction sequence 10]
(1) L-Aspartate <=> 4-Phospho-L-aspartate. ATP + L-Aspartate <=> ADP + 4-Phospho-L-aspartate (R00480, EC 2.7.2.4). Catalysed by aspartate kinase: ask (BCGMEX_3770c).
(2) 4-Phospho-L-aspartate <=> L-Aspartate 4-semialdehyde. L-Aspartate 4-semialdehyde + Orthophosphate + NADP+ <=> 4-Phospho-L-aspartate + NADPH + H+ (R02291, EC 1.2.1.11). Catalysed by aspartate-semialdehyde dehydrogenase: asd (BCGMEX_3769c).
(3) L-Aspartate 4-semialdehyde <=> (2S,4S)-4-Hydroxy-2,3,4,5-tetrahydrodipicolinate. L-Aspartate 4-semialdehyde + Pyruvate <=> (2S,4S)-4-Hydroxy-2,3,4,5-tetrahydrodipicolinate + H2O (R10147, EC 4.3.3.7). Catalysed by 4-hydroxy-tetrahydrodipicolinate synthase: dapA (BCGMEX_2762c).
(4) (2S,4S)-4-Hydroxy-2,3,4,5-tetrahydrodipicolinate <=> 2,3,4,5-Tetrahydrodipicolinate. 2,3,4,5-Tetrahydrodipicolinate + NAD+ + H2O <=> (2S,4S)-4-Hydroxy-2,3,4,5-tetrahydrodipicolinate + NADH + H+ (R04198, EC 1.17.1.8). Catalysed by 4-hydroxy-tetrahydrodipicolinate reductase: dapB (BCGMEX_2783c). Alternatively: 2,3,4,5-Tetrahydrodipicolinate + NADP+ + H2O <=> (2S,4S)-4-Hydroxy-2,3,4,5-tetrahydrodipicolinate + NADPH + H+ (R04199, EC 1.17.1.8). Catalysed by 4-hydroxy-tetrahydrodipicolinate reductase: dapB.
(5) 2,3,4,5-Tetrahydrodipicolinate <=> N-Succinyl-2-L-amino-6-oxoheptanedioate. Succinyl-CoA + 2,3,4,5-Tetrahydrodipicolinate + H2O <=> CoA + N-Succinyl-2-L-amino-6-oxoheptanedioate (R04365, EC 2.3.1.117). Catalysed by 2,3,4,5-tetrahydropyridine-2,6-dicarboxylate N-succinyltransferase: BCGMEX_1233c.
(6) N-Succinyl-2-L-amino-6-oxoheptanedioate <=> N-Succinyl-LL-2,6-diaminoheptanedioate. N-Succinyl-LL-2,6-diaminoheptanedioate + 2-Oxoglutarate <=> N-Succinyl-2-L-amino-6-oxoheptanedioate + L-Glutamate (R04475, EC 2.6.1.17). Catalysed by acetylornithine/N-succinyldiaminopimelate aminotransferase: argD (BCGMEX_1666); N-succinyldiaminopimelate aminotransferase: BCGMEX_0881c.
(7) N-Succinyl-LL-2,6-diaminoheptanedioate <=> LL-2,6-Diaminoheptanedioate. N-Succinyl-LL-2,6-diaminoheptanedioate + H2O <=> Succinate + LL-2,6-Diaminoheptanedioate (R02734, EC 3.5.1.18). Catalysed by succinyl-diaminopimelate desuccinylase: dapE (BCGMEX_1234).
(8) LL-2,6-Diaminoheptanedioate <=> meso-2,6-Diaminoheptanedioate (R02735, EC 5.1.1.7). Catalysed by diaminopimelate epimerase: dapF (BCGMEX_2732c).
(9) meso-2,6-Diaminoheptanedioate <=> L-Lysine. meso-2,6-Diaminoheptanedioate <=> L-Lysine + CO2 (R00451, EC 4.1.1.20). Catalysed by diaminopimelate decarboxylase: lysA (BCGMEX_1325).

[Reaction sequence 11 (genes listed for only part of it)]
(1) L-Aspartate <=> 4-Phospho-L-aspartate. Reaction R00480 (ask), as in step 1 of reaction sequence 10.
(2) 4-Phospho-L-aspartate <=> L-Aspartate 4-semialdehyde. Reaction R02291 (asd), as in step 2 of reaction sequence 10.
(3) L-Aspartate 4-semialdehyde <=> L-Homoserine. L-Homoserine + NAD+ <=> L-Aspartate 4-semialdehyde + NADH + H+ (R01773, EC 1.1.1.3). Catalysed by homoserine dehydrogenase: thrA (BCGMEX_1326). Alternatively: L-Homoserine + NADP+ <=> L-Aspartate 4-semialdehyde + NADPH + H+ (R01775, EC 1.1.1.3). Catalysed by homoserine dehydrogenase: thrA.
(4) L-Homoserine <=> O-Succinyl-L-homoserine. Succinyl-CoA + L-Homoserine <=> CoA + O-Succinyl-L-homoserine (R01777, EC 2.3.1.46). Catalysed by homoserine O-acetyltransferase/O-succinyltransferase: metX (BCGMEX_3409).
(5) O-Succinyl-L-homoserine <=> L-Cystathionine. O-Succinyl-L-homoserine + L-Cysteine <=> L-Cystathionine + Succinate (R03260, EC 2.5.1.48). Catalysed by cystathionine gamma-synthase: metB (BCGMEX_1109).
(6) From the product of step 3: L-Homoserine <=> O-Phospho-L-homoserine. ATP + L-Homoserine <=> ADP + O-Phospho-L-homoserine (R01771, EC 2.7.1.39). Catalysed by homoserine kinase: thrB (BCGMEX_1328).
(7) O-Phospho-L-homoserine <=> L-Cystathionine. Reaction R13363. No gene is listed for this step.
(8) L-Cystathionine <=> L-Homocysteine. L-Cystathionine + H2O <=> L-Homocysteine + Ammonia + Pyruvate (R01286, EC 4.4.1.13). Catalysed by cysteine-S-conjugate beta-lyase: BCGMEX_0077, BCGMEX_2298.
(9) L-Homocysteine <=> L-Methionine. 5-Methyltetrahydrofolate + L-Homocysteine <=> Tetrahydrofolate + L-Methionine (R00946, EC 2.1.1.13). Catalysed by 5-methyltetrahydrofolate--homocysteine methyltransferase: metH (BCGMEX_2126c). Alternatively: 5-Methyltetrahydropteroyltri-L-glutamate + L-Homocysteine <=> Tetrahydropteroyltri-L-glutamate + L-Methionine (R04405, EC 2.1.1.14). Catalysed by 5-methyltetrahydropteroyltriglutamate--homocysteine methyltransferase: metE (BCGMEX_1166c).

[Reaction sequence 12]
(1) Cob(II)yrinate a,c diamide <=> Adenosyl cobyrinate a,c diamide. 2 ATP + 2 Cob(II)yrinate a,c diamide + [Reduced NADPH---hemoprotein reductase] <=> 2 Triphosphate + 2 Adenosyl cobyrinate a,c diamide + [Oxidized NADPH---hemoprotein reductase] (R12184, EC 2.5.1.17). Catalysed by cob(I)alamin adenosyltransferase: BCGMEX_1347c; cob(I)alamin adenosyltransferase: cobO (BCGMEX_2863c).
(2) Adenosyl cobyrinate a,c diamide <=> Adenosyl cobyrinate hexaamide. Adenosyl cobyrinate a,c diamide + 4 L-Glutamine + 4 ATP + 4 H2O <=> Adenosyl cobyrinate hexaamide + 4 L-Glutamate + 4 Orthophosphate + 4 ADP (R05225, EC 6.3.5.10). Catalysed by adenosylcobyric acid synthase: cobQ1 (BCGMEX_0262c).
(3) Adenosyl cobyrinate hexaamide <=> Adenosyl cobinamide. ATP + Adenosyl cobyrinate hexaamide + (R)-1-Aminopropan-2-ol <=> ADP + Orthophosphate + Adenosyl cobinamide (R07302, EC 6.3.1.10). Catalysed by adenosylcobinamide-phosphate synthase: cobD (BCGMEX_2241c).
(4) Adenosyl cobinamide <=> Adenosyl cobinamide phosphate. Adenosyl cobinamide + ATP <=> Adenosyl cobinamide phosphate + ADP (R05221, EC 2.7.1.156). Catalysed by adenosylcobinamide kinase / adenosylcobinamide-phosphate guanylyltransferase: cobU (BCGMEX_0261c). Alternatively: Adenosyl cobinamide + GTP <=> Adenosyl cobinamide phosphate + GDP (R06558, EC 2.7.1.156). Catalysed by adenosylcobinamide kinase / adenosylcobinamide-phosphate guanylyltransferase: cobU.
Alternative to steps 3-4: Adenosyl cobyrinate hexaamide <=> Adenosyl cobinamide phosphate. Adenosyl cobyrinate hexaamide + D-1-Aminopropan-2-ol O-phosphate + ATP <=> Adenosyl cobinamide phosphate + ADP + Orthophosphate (R06529, EC 6.3.1.10). Catalysed by adenosylcobinamide-phosphate synthase: cobD.
(5) Adenosyl cobinamide phosphate <=> Adenosine-GDP-cobinamide. Adenosyl cobinamide phosphate + GTP <=> Adenosine-GDP-cobinamide + Diphosphate (R05222, EC 2.7.7.62). Catalysed by adenosylcobinamide kinase / adenosylcobinamide-phosphate guanylyltransferase: cobU.
(6) New starting compound: Dimethylbenzimidazole <=> N1-(5-Phospho-alpha-D-ribosyl)-5,6-dimethylbenzimidazole. Nicotinate D-ribonucleotide + Dimethylbenzimidazole <=> Nicotinate + N1-(5-Phospho-alpha-D-ribosyl)-5,6-dimethylbenzimidazole + H+ (R04148, EC 2.4.2.21). Catalysed by nicotinate-nucleotide--dimethylbenzimidazole phosphoribosyltransferase: cobT (BCGMEX_2210).
(7) N1-(5-Phospho-alpha-D-ribosyl)-5,6-dimethylbenzimidazole <=> alpha-Ribazole. N1-(5-Phospho-alpha-D-ribosyl)-5,6-dimethylbenzimidazole + H2O <=> alpha-Ribazole + Orthophosphate (R04594, EC 3.1.3.73). Catalysed by ribonuclease H / adenosylcobalamin/alpha-ribazole phosphatase: BCGMEX_2234c.
(8) Adenosine-GDP-cobinamide + alpha-Ribazole <=> Cobamide coenzyme. Cobamide coenzyme + GMP <=> Adenosine-GDP-cobinamide + alpha-Ribazole (R05223, EC 2.7.8.26). Catalysed by adenosylcobinamide-GDP ribazoletransferase: cobS (BCGMEX_2211).

[Reaction sequence 13]
(1) Oxaloacetate <=> Phosphoenolpyruvate. GTP + Oxaloacetate <=> GDP + Phosphoenolpyruvate + CO2 (R00431, EC 4.1.1.32). Catalysed by phosphoenolpyruvate carboxykinase (GTP): pckA (BCGMEX_0217). Alternatively: ITP + Oxaloacetate <=> IDP + Phosphoenolpyruvate + CO2 (R00726, EC 4.1.1.32). Catalysed by phosphoenolpyruvate carboxykinase (GTP): pckA.
(2) Phosphoenolpyruvate <=> 2-Phospho-D-glycerate. Reaction R00658 (eno), as in step 9 of reaction sequence 8.
(3) 2-Phospho-D-glycerate <=> 3-Phospho-D-glycerate. Reaction R01518 (gpmA), as in step 8 of reaction sequence 8.
(4) 3-Phospho-D-glycerate <=> 3-Phospho-D-glyceroyl phosphate. Reaction R01512 (pgk), as in step 7 of reaction sequence 8.
(5) 3-Phospho-D-glyceroyl phosphate <=> D-Glyceraldehyde 3-phosphate. Reaction R01061 (gap), as in step 6 of reaction sequence 8.
(6) D-Glyceraldehyde 3-phosphate <=> Glycerone phosphate. Reaction R01015 (tpiA), as in step 5 of reaction sequence 8.
(7) Glycerone phosphate + D-Glyceraldehyde 3-phosphate <=> D-Fructose 1,6-bisphosphate. Reaction R01068 (fba), as in step 4 of reaction sequence 8.
(8) D-Fructose 1,6-bisphosphate <=> D-Fructose 6-phosphate. D-Fructose 1,6-bisphosphate + H2O <=> D-Fructose 6-phosphate + Orthophosphate (R00762, EC 3.1.3.11). Catalysed by fructose-1,6-bisphosphatase II: glpX (BCGMEX_1131c); fructose-bisphosphatase: gpm2_1 (BCGMEX_3239).

[Reaction sequence 14]
(1) D-Glyceraldehyde 3-phosphate + Pyruvate <=> 1-Deoxy-D-xylulose 5-phosphate. Pyruvate + D-Glyceraldehyde 3-phosphate <=> 1-Deoxy-D-xylulose 5-phosphate + CO2 (R05636, EC 2.2.1.7). Catalysed by 1-deoxy-D-xylulose-5-phosphate synthase: dxs1 (BCGMEX_2688c), dxs2 (BCGMEX_3448c).
(2) 1-Deoxy-D-xylulose 5-phosphate <=> 2-C-Methyl-D-erythritol 4-phosphate. 2-C-Methyl-D-erythritol 4-phosphate + NADP+ <=> 1-Deoxy-D-xylulose 5-phosphate + NADPH + H+ (R05688, EC 1.1.1.267). Catalysed by 1-deoxy-D-xylulose-5-phosphate reductoisomerase: dxr (BCGMEX_2886c).
(3) 2-C-Methyl-D-erythritol 4-phosphate <=> 4-(Cytidine 5'-diphospho)-2-C-methyl-D-erythritol. 2-C-Methyl-D-erythritol 4-phosphate + CTP <=> 4-(Cytidine 5'-diphospho)-2-C-methyl-D-erythritol + Diphosphate (R05633, EC 2.7.7.60). Catalysed by 2-C-methyl-D-erythritol 4-phosphate cytidylyltransferase: ispD (BCGMEX_3645c).
(4) 4-(Cytidine 5'-diphospho)-2-C-methyl-D-erythritol <=> 2-Phospho-4-(cytidine 5'-diphospho)-2-C-methyl-D-erythritol. 4-(Cytidine 5'-diphospho)-2-C-methyl-D-erythritol + ATP <=> 2-Phospho-4-(cytidine 5'-diphospho)-2-C-methyl-D-erythritol + ADP (R05634, EC 2.7.1.148). Catalysed by 4-diphosphocytidyl-2-C-methyl-D-erythritol kinase: ispE (BCGMEX_1040).
(5) 2-Phospho-4-(cytidine 5'-diphospho)-2-C-methyl-D-erythritol <=> 2-C-Methyl-D-erythritol 2,4-cyclodiphosphate. 2-Phospho-4-(cytidine 5'-diphospho)-2-C-methyl-D-erythritol <=> 2-C-Methyl-D-erythritol 2,4-cyclodiphosphate + CMP (R05637, EC 4.6.1.12). Catalysed by 2-C-methyl-D-erythritol 2,4-cyclodiphosphate synthase: ispF (BCGMEX_3644c).
(6) 2-C-Methyl-D-erythritol 2,4-cyclodiphosphate <=> 1-Hydroxy-2-methyl-2-butenyl 4-diphosphate. 2-C-Methyl-D-erythritol 2,4-cyclodiphosphate + 2 Reduced ferredoxin <=> 1-Hydroxy-2-methyl-2-butenyl 4-diphosphate + H2O + 2 Oxidized ferredoxin (R08689, EC 1.17.7.1). Catalysed by (E)-4-hydroxy-3-methylbut-2-enyl-diphosphate synthase: ispG (BCGMEX_2884c). Alternatively: 1-Hydroxy-2-methyl-2-butenyl 4-diphosphate + H2O + Oxidized flavodoxin <=> 2-C-Methyl-D-erythritol 2,4-cyclodiphosphate + Reduced flavodoxin (R10859, EC 1.17.7.3). Catalysed by (E)-4-hydroxy-3-methylbut-2-enyl-diphosphate synthase: ispG.
(7) 1-Hydroxy-2-methyl-2-butenyl 4-diphosphate <=> Isopentenyl diphosphate. 1-Hydroxy-2-methyl-2-butenyl 4-diphosphate + 2 Reduced ferredoxin + 2 H+ <=> Isopentenyl diphosphate + 2 Oxidized ferredoxin + H2O (R05884, EC 1.17.7.4). Catalysed by 4-hydroxy-3-methylbut-2-en-1-yl diphosphate reductase: lytB (BCGMEX_1142), ispH2 (BCGMEX_3449c).
(8) Isopentenyl diphosphate <=> Dimethylallyl diphosphate (R01123, EC 5.3.3.2). Catalysed by isopentenyl-diphosphate Delta-isomerase: idi (BCGMEX_1756c).

[Reaction sequence 15]
(1) L-Glutamyl-tRNA(Glu) <=> (S)-4-Amino-5-oxopentanoate. L-Glutamyl-tRNA(Glu) + NADPH + H+ <=> (S)-4-Amino-5-oxopentanoate + tRNA(Glu) + NADP+ (R04109, EC 1.2.1.70). Catalysed by glutamyl-tRNA reductase: hemA (BCGMEX_0523).
(2) (S)-4-Amino-5-oxopentanoate <=> 5-Aminolevulinate. 5-Aminolevulinate <=> (S)-4-Amino-5-oxopentanoate (R02272, EC 5.4.3.8). Catalysed by glutamate-1-semialdehyde 2,1-aminomutase: hemL (BCGMEX_0538).
(3) 5-Aminolevulinate <=> Porphobilinogen. 2 5-Aminolevulinate <=> Porphobilinogen + 2 H2O (R00036, EC 4.2.1.24). Catalysed by porphobilinogen synthase: hemB (BCGMEX_0526).
(4) Porphobilinogen <=> Hydroxymethylbilane. 4 Porphobilinogen + H2O <=> Hydroxymethylbilane + 4 Ammonia (R00084, EC 2.5.1.61). Catalysed by hydroxymethylbilane synthase: hemC (BCGMEX_0524).
(5) Hydroxymethylbilane <=> Uroporphyrinogen III. Hydroxymethylbilane <=> Uroporphyrinogen III + H2O (R03165, EC 4.2.1.75). Catalysed by uroporphyrinogen-III synthase: BCGMEX_0267c; uroporphyrinogen III methyltransferase / synthase: hemD (BCGMEX_0525).
(6) Uroporphyrinogen III <=> Coproporphyrinogen III. Uroporphyrinogen III <=> Coproporphyrinogen III + 4 CO2 (R03197, EC 4.1.1.37). Catalysed by uroporphyrinogen decarboxylase: hemE (BCGMEX_2684c).
(7) Coproporphyrinogen III <=> Coproporphyrin III. Coproporphyrinogen III + 3 Oxygen <=> Coproporphyrin III + 3 Hydrogen peroxide (R04178, EC 1.3.3.15). Catalysed by protoporphyrinogen/coproporphyrinogen III oxidase: hemY (BCGMEX_2683c).
(8) Coproporphyrin III <=> Fe-coproporphyrin III. Fe-coproporphyrin III + 2 H+ <=> Coproporphyrin III + Fe2+ (R11329, EC 4.99.1.9). Catalysed by protoporphyrin/coproporphyrin ferrochelatase: hemZ (BCGMEX_1519).
(9) Fe-coproporphyrin III <=> Heme. Fe-coproporphyrin III + 2 Hydrogen peroxide <=> Heme + 2 CO2 + 4 H2O (R11522, EC 1.3.98.5). Catalysed by hydrogen peroxide-dependent heme synthase: BCGMEX_2682c.

[Reaction sequence 16]
(1) ADP <=> dADP. dADP + Thioredoxin disulfide + H2O <=> Thioredoxin + ADP (R02017, EC 1.17.4.1). Catalysed by ribonucleoside-diphosphate reductase alpha chain: nrdZ (BCGMEX_0586), nrdE (BCGMEX_3072c); ribonucleoside-diphosphate reductase beta chain: nrdB (BCGMEX_0239), nrdF2 (BCGMEX_3069c).
(2) dADP <=> dATP. ATP + dADP <=> ADP + dATP (R01137, EC 2.7.4.6). Catalysed by nucleoside-diphosphate kinase: ndkA (BCGMEX_2455c).
(3) New starting compound: GDP <=> dGDP. dGDP + Thioredoxin disulfide + H2O <=> GDP + Thioredoxin (R02019, EC 1.17.4.1). Catalysed by ribonucleoside-diphosphate reductase alpha chain: nrdZ, nrdE; ribonucleoside-diphosphate reductase beta chain: nrdB, nrdF2.
(4) dGDP <=> dGTP. ATP + dGDP <=> ADP + dGTP (R01857, EC 2.7.4.6). Catalysed by nucleoside-diphosphate kinase: ndkA.
(5) New starting compound: CDP <=> dCDP. dCDP + Thioredoxin disulfide + H2O <=> Thioredoxin + CDP (R02024, EC 1.17.4.1). Catalysed by ribonucleoside-diphosphate reductase alpha chain: nrdZ, nrdE; ribonucleoside-diphosphate reductase beta chain: nrdB, nrdF2.
(6) dCDP <=> dCTP. ATP + dCDP <=> ADP + dCTP (R02326, EC 2.7.4.6). Catalysed by nucleoside-diphosphate kinase: ndkA.
(7) New starting compound: UDP <=> dUDP. dUDP + Thioredoxin disulfide + H2O <=> Thioredoxin + UDP (R02018, EC 1.17.4.1). Catalysed by ribonucleoside-diphosphate reductase alpha chain: nrdZ, nrdE; ribonucleoside-diphosphate reductase beta chain: nrdB, nrdF2.
(8) dUDP <=> dUTP. ATP + dUDP <=> ADP + dUTP (R02331, EC 2.7.4.6). Catalysed by nucleoside-diphosphate kinase: ndkA.

[Reaction sequence 17]
(1) L-Glutamyl-tRNA(Glu) <=> (S)-4-Amino-5-oxopentanoate. Reaction R04109 (hemA), as in step 1 of reaction sequence 15.
(2) (S)-4-Amino-5-oxopentanoate <=> 5-Aminolevulinate. Reaction R02272 (hemL), as in step 2 of reaction sequence 15.
(3) 5-Aminolevulinate <=> Porphobilinogen. Reaction R00036 (hemB), as in step 3 of reaction sequence 15.
(4) Porphobilinogen <=> Hydroxymethylbilane. Reaction R00084 (hemC), as in step 4 of reaction sequence 15.
(5) Hydroxymethylbilane <=> Uroporphyrinogen III. Reaction R03165 (BCGMEX_0267c, hemD), as in step 5 of reaction sequence 15.
(6) Uroporphyrinogen III <=> Precorrin 2. 2 S-Adenosyl-L-methionine + Uroporphyrinogen III <=> 2 S-Adenosyl-L-homocysteine + Precorrin 2 (R03194, EC 2.1.1.107). Catalysed by uroporphyrin-III C-methyltransferase / precorrin-2 dehydrogenase / sirohydrochlorin ferrochelatase: cysG (BCGMEX_2861c); uroporphyrinogen III methyltransferase / synthase: hemD.
(7) Precorrin 2 <=> Sirohydrochlorin. Precorrin 2 + NAD+ <=> Sirohydrochlorin + NADH + H+ (R03947, EC 1.3.1.76). Catalysed by uroporphyrin-III C-methyltransferase / precorrin-2 dehydrogenase / sirohydrochlorin ferrochelatase: cysG.
(8) Sirohydrochlorin <=> Siroheme. Siroheme + 2 H+ <=> Fe2+ + Sirohydrochlorin (R02864, EC 4.99.1.4). Catalysed by uroporphyrin-III C-methyltransferase / precorrin-2 dehydrogenase / sirohydrochlorin ferrochelatase: cysG.

[Reaction sequence 18 (genes listed for only part of it)]
(1) Oxaloacetate + Propanoyl-CoA <=> 2-Methylcitrate. 2-Methylcitrate + CoA <=> Propanoyl-CoA + Oxaloacetate + H2O (R00931, EC 2.3.3.5). Catalysed by 2-methylcitrate synthase: gltA1.
(2) 2-Methylcitrate <=> 2-Methyl-trans-aconitate. Reaction R11263. No gene is listed for this step.
(3) 2-Methyl-trans-aconitate <=> (Z)-But-2-ene-1,2,3-tricarboxylate. Reaction R11264. No gene is listed for this step.

Name of this pathway: Metabolic pathways - Mycobacterium tuberculosis variant bovis BCG Mexico
KEGG pathway mbm01100
